iSynCJ816_STAR (GabYvonDurocher/etcGEMs): Threonine and Lysine Metabolism
Organism: an organism or community that the file does not name
17 reactions and 13 genes.
The model file names no subsystems; reactions are grouped by the subsystem or pathway that their identifiers have in BiGG, VMH, KEGG or MetaCyc, so a group may be only a fragment of its pathway.

1. Aspartate kinase, EC 2.7.2.4
   L-Aspartate [cytosol] + ATP C10H12N5O13P3 [cytosol] + 0.00133578 prot_pool pseudometabolite for unmeasured proteins [autoPACMEN] => 4-Phospho-L-aspartate [cytosol] + ADP C10H12N5O10P2 [cytosol]
   Genes: SGL_RS17290

2. Aspartate-semialdehyde dehydrogenase, EC 1.2.1.11
   4-Phospho-L-aspartate [cytosol] + H+ [cytosol] + NADPH [cytosol] + 4.15431e-05 prot_pool pseudometabolite for unmeasured proteins [autoPACMEN] => L-Aspartate 4-semialdehyde [cytosol] + NADP+ [cytosol] + Phosphate [cytosol]
   Genes: SGL_RS16920

3. Dihydrodipicolinate synthase
   L-Aspartate 4-semialdehyde [cytosol] + Pyruvate [cytosol] + 0.0013292 prot_pool pseudometabolite for unmeasured proteins [autoPACMEN] => 2,3-Dihydrodipicolinate [cytosol] + 2 H2O [cytosol] + H+ [cytosol]
   Genes: dapA [SGL_RS16925]

4. Dihydrodipicolinate reductase (NADPH), EC 1.3.1.26
   2,3-Dihydrodipicolinate [cytosol] + H+ [cytosol] + NADPH [cytosol] + 0.00121516 prot_pool pseudometabolite for unmeasured proteins [autoPACMEN] => NADP+ [cytosol] + 2,3,4,5-Tetrahydrodipicolinate [cytosol]
   Genes: SGL_RS02200

5. Tetrahydrodipicolinate succinylase, EC 2.3.1.117
   H2O + Succinyl-CoA + 2,3,4,5-Tetrahydrodipicolinate => CoA + N-Succinyl-2-L-amino-6-oxoheptanedioate  (cytosol)

6. Succinyldiaminopimelate transaminase, EC 2.6.1.17
   L-Glutamate [cytosol] + N-Succinyl-2-L-amino-6-oxoheptanedioate [cytosol] + 0.000486944 prot_pool pseudometabolite for unmeasured proteins [autoPACMEN] => 2-Oxoglutarate [cytosol] + N-Succinyl-LL-2,6-diaminoheptanedioate [cytosol]
   Genes: SGL_RS13490 or SGL_RS03410

7. Succinyldiaminopimelate transaminase, EC 2.6.1.17
   2-Oxoglutarate [cytosol] + N-Succinyl-LL-2,6-diaminoheptanedioate [cytosol] + 0.000486944 prot_pool pseudometabolite for unmeasured proteins [autoPACMEN] => L-Glutamate [cytosol] + N-Succinyl-2-L-amino-6-oxoheptanedioate [cytosol]
   Genes: SGL_RS13490 or SGL_RS03410

8. Succinyl-diaminopimelate desuccinylase, EC 3.5.1.18
   H2O + N-Succinyl-LL-2,6-diaminoheptanedioate => LL-2,6-Diaminoheptanedioate + Succinate  (cytosol)

9. Diaminopimelate epimerase, EC 5.1.1.7
   LL-2,6-Diaminoheptanedioate [cytosol] + 0.000110728 prot_pool pseudometabolite for unmeasured proteins [autoPACMEN] => Meso-2,6-Diaminoheptanedioate [cytosol]
   Genes: SGL_RS17890

10. Diaminopimelate decarboxylase, EC 4.1.1.20
   Meso-2,6-Diaminoheptanedioate [cytosol] + H+ [cytosol] + 0.00187079 prot_pool pseudometabolite for unmeasured proteins [autoPACMEN] => CO2 [cytosol] + L-Lysine [cytosol]
   Genes: lysA [SGL_RS16710]

11. Lysine decarboxylase, EC 4.1.1.18
   H+ [cytosol] + L-Lysine [cytosol] + 0.0233922 prot_pool pseudometabolite for unmeasured proteins [autoPACMEN] => 1,5-Diaminopentane [cytosol] + CO2 [cytosol]
   Genes: SGL_RS02955

12. Diaminopimelate epimerase, EC 5.1.1.7
   Meso-2,6-Diaminoheptanedioate [cytosol] + 0.000110728 prot_pool pseudometabolite for unmeasured proteins [autoPACMEN] => LL-2,6-Diaminoheptanedioate [cytosol]
   Genes: SGL_RS17890

13. Homoserine dehydrogenase (NADPH), EC 1.1.1.3
   L-Aspartate 4-semialdehyde [cytosol] + H+ [cytosol] + NADPH [cytosol] + 0.000603391 prot_pool pseudometabolite for unmeasured proteins [autoPACMEN] => L-Homoserine [cytosol] + NADP+ [cytosol]
   Genes: SGL_RS14120

14. Homoserine kinase, EC 2.7.1.39
   ATP C10H12N5O13P3 [cytosol] + L-Homoserine [cytosol] + 0.000662316 prot_pool pseudometabolite for unmeasured proteins [autoPACMEN] => ADP C10H12N5O10P2 [cytosol] + H+ [cytosol] + O-Phospho-L-homoserine [cytosol]
   Genes: thrB [SGL_RS07645]

15. Threonine synthase, EC 4.2.3.1
   H2O [cytosol] + O-Phospho-L-homoserine [cytosol] + 0.0140326 prot_pool pseudometabolite for unmeasured proteins [autoPACMEN] => Phosphate [cytosol] + L-Threonine [cytosol]
   Genes: SGL_RS10720 or SGL_RS07980

16. Homoserine dehydrogenase (NADPH), EC 1.1.1.3
   L-Homoserine [cytosol] + NADP+ [cytosol] + 0.0130258 prot_pool pseudometabolite for unmeasured proteins [autoPACMEN] => L-Aspartate 4-semialdehyde [cytosol] + H+ [cytosol] + NADPH [cytosol]
   Genes: SGL_RS14120 Closed in the default model.

17. Aspartate-semialdehyde dehydrogenase, EC 1.2.1.11
   L-Aspartate 4-semialdehyde [cytosol] + NADP+ [cytosol] + Phosphate [cytosol] + 6.36128e-05 prot_pool pseudometabolite for unmeasured proteins [autoPACMEN] => 4-Phospho-L-aspartate [cytosol] + H+ [cytosol] + NADPH [cytosol]
   Genes: SGL_RS16920 Closed in the default model.